One subsystem of SRR9220383.asm1 (Gibbons-Lab/2021_microbiome_course_data), a genome-scale metabolic model of an organism or community that the file does not name: 46 reactions and 23 genes.
The model file names no subsystems; reactions are grouped by the subsystem or pathway that their identifiers have in BiGG, VMH, KEGG or MetaCyc, so a group may be only a fragment of its pathway.

1. D-alanine-D-alanine ligase (reversible), EC 6.3.2.4
   2 D-Alanine + ATP <-> ADP + D-Alanyl-D-alanine + H+ + Phosphate  (cytosol)
   Genes: k141_15_27
   Rhea 11224, 11225; KEGG R01150; MetaNetX MNXR95678

2. UDP-N-acetylmuramoyl-L-alanyl-D-glutamyl-meso-2,6-diaminopimeloyl-D-alanyl-D-alanine synthetase, EC 6.3.2.10
   D-Alanyl-D-alanine + ATP + UDP-N-acetylmuramoyl-L-alanyl-D-gamma-glutamyl-meso-2,6-diaminopimelate -> ADP + H+ + Phosphate + UDP-N-acetylmuramoyl-L-alanyl-D-glutamyl-meso-2,6-diaminopimeloyl-D-alanyl-D-alanine  (cytosol)
   Genes: k141_14_83
   MetaNetX MNXR105094

3. Phospho-N-acetylmuramoyl-pentapeptide-transferase (meso-2,6-diaminopimelate), EC 2.7.8.13
   Undecaprenyl phosphate + UDP-N-acetylmuramoyl-L-alanyl-D-glutamyl-meso-2,6-diaminopimeloyl-D-alanyl-D-alanine -> Undecaprenyl-diphospho-N-acetylmuramoyl-L-alanyl-D-glutamyl-meso-2,6-diaminopimeloyl-D-alanyl-D-alanine + UMP  (cytosol)
   Genes: k141_14_82
   MetaNetX MNXR102373

4. UDP-N-acetylglucosamine-N-acetylmuramyl-(pentapeptide)pyrophosphoryl-undecaprenol N-acetylglucosamine transferase, EC 2.4.1.227
   UDP-N-acetyl-D-glucosamine + Undecaprenyl-diphospho-N-acetylmuramoyl-L-alanyl-D-glutamyl-meso-2,6-diaminopimeloyl-D-alanyl-D-alanine -> H+ + Undecaprenyl-diphospho-N-acetylmuramoyl-(N-acetylglucosamine)-L-ala-D-glu-meso-2,6-diaminopimeloyl-D-ala-D-ala + UDP  (cytosol)
   Genes: k141_14_79
   Rhea 31227, 31228; KEGG R05032, R06174; MetaNetX MNXR139325

5. Fatty-acid-CoA thioesterase (decanoate), EC 3.1.2.2
   Decanoyl-CoA (n-C10:0CoA) + H2O -> Coenzyme A + Decanoate (n-C10:0) + H+  (cytosol)
   Genes: k141_15_259
   MetaNetX MNXR99127

6. Fatty-acid-CoA thioesterase (octanoate)
   H2O + Octanoyl-CoA (n-C8:0CoA) -> Coenzyme A + H+ + Octanoate (n-C8:0)  (cytosol)
   Genes: k141_15_259
   Rhea 30143, 30144; MetaNetX MNXR99140

7. Acyl-[acyl-carrier-protein] synthetase  (n-C8:0), EC 6.2.1.
   Acyl carrier protein + ATP + Octanoate (n-C8:0) -> AMP + Octanoyl-ACP (n-C8:0ACP) + Diphosphate  (cytosol)
   Genes: k141_3_4
   MetaNetX MNXR95148

8. Fatty-acyl-ACP hydrolase, EC 3.1.2.21
   H2O + Octanoyl-ACP (n-C8:0ACP) -> Acyl carrier protein + H+ + Octanoate (n-C8:0)  (cytosol)
   MetaNetX MNXR99125

9. Acyl-[acyl-carrier-protein] synthetase  (n-C14:1), EC 6.2.1.20
   Acyl carrier protein + ATP + Tetradecenoate (n-C14:1) -> AMP + Diphosphate + Cis-tetradec-7-enoyl-[acyl-carrier protein] (n-C14:1)  (cytosol)
   Genes: k141_3_4
   MetaNetX MNXR95141

10. Fatty-acyl-ACP hydrolase, EC 3.1.2.14
   H2O + Cis-tetradec-7-enoyl-[acyl-carrier protein] (n-C14:1) -> Acyl carrier protein + H+ + Tetradecenoate (n-C14:1)  (cytosol)
   Genes: k141_15_96
   MetaNetX MNXR99093

11. Acyl-[acyl-carrier-protein] synthetase  (n-C16:1)
   Acyl carrier protein + ATP + Hexadecenoate (n-C16:1) -> AMP + Cis-hexadec-9-enoyl-[acyl-carrier protein] (n-C16:1) + Diphosphate  (cytosol)
   Genes: k141_3_4
   MetaNetX MNXR95143

12. Fatty-acyl-ACP hydrolase, EC 3.1.2.14
   H2O + Cis-hexadec-9-enoyl-[acyl-carrier protein] (n-C16:1) -> Acyl carrier protein + H+ + Hexadecenoate (n-C16:1)  (cytosol)
   Genes: k141_15_96
   MetaNetX MNXR99103

13. Acyl-[acyl-carrier-protein] synthetase  (n-C12:0), EC 6.2.1.
   Acyl carrier protein + ATP + Dodecanoate (n-C12:0) -> AMP + Dodecanoyl-ACP (n-C12:0ACP) + Diphosphate  (cytosol)
   Genes: k141_3_4
   MetaNetX MNXR95146

14. Fatty-acyl-ACP hydrolase, EC 3.1.2.21
   Dodecanoyl-ACP (n-C12:0ACP) + H2O -> Acyl carrier protein + Dodecanoate (n-C12:0) + H+  (cytosol)
   Genes: k141_15_96
   MetaNetX MNXR99087

15. Fatty-acid-CoA ligase (dodecanoate transport via vectoral Co-A coupling)
   ATP [cytosol] + Coenzyme A [cytosol] + Dodecanoate (n-C12:0) [periplasm] + H+ [periplasm] -> AMP [cytosol] + Dodecanoyl-CoA (n-C12:0CoA) [cytosol] + H+ [cytosol] + Diphosphate [cytosol]
   Genes: k141_12_244 or k141_12_69
   MetaNetX MNXR99144

16. Fatty-acid-CoA thioesterase (dodecanoate), EC 3.1.2.2
   Dodecanoyl-CoA (n-C12:0CoA) + H2O -> Coenzyme A + Dodecanoate (n-C12:0) + H+  (cytosol)
   Genes: k141_15_259
   MetaNetX MNXR99128

17. Fatty-acid-CoA ligase (tetradecanoate transport via vectoral Co-A coupling)
   ATP [cytosol] + Coenzyme A [cytosol] + H+ [periplasm] + Tetradecanoate (n-C14:0) [periplasm] -> AMP [cytosol] + H+ [cytosol] + Diphosphate [cytosol] + Tetradecanoyl-CoA (n-C14:0CoA) [cytosol]
   Genes: k141_12_244 or k141_12_69
   MetaNetX MNXR99147

18. Fatty-acid-CoA thioesterase (tetradecanoate), EC 3.1.2.2
   H2O + Tetradecanoyl-CoA (n-C14:0CoA) -> Coenzyme A + H+ + Tetradecanoate (n-C14:0)  (cytosol)
   Genes: k141_15_259
   MetaNetX MNXR99129

19. Fatty-acid-CoA ligase (tetradecenoate transport via vectoral Co-A coupling)
   ATP [cytosol] + Coenzyme A [cytosol] + H+ [periplasm] + Tetradecenoate (n-C14:1) [periplasm] -> AMP [cytosol] + H+ [cytosol] + Diphosphate [cytosol] + Tetradecenoyl-CoA (n-C14:1CoA) [cytosol]
   Genes: k141_12_244 or k141_12_69
   MetaNetX MNXR99149

20. Fatty-acid-CoA thioesterase (tetradecenoate)
   H2O + Tetradecenoyl-CoA (n-C14:1CoA) -> Coenzyme A + H+ + Tetradecenoate (n-C14:1)  (cytosol)
   Genes: k141_15_259
   MetaNetX MNXR99130

21. Fatty-acid-CoA ligase (hexadecanoate transport via vectoral Co-A coupling)
   ATP [cytosol] + Coenzyme A [cytosol] + H+ [periplasm] + Hexadecanoate (n-C16:0) [periplasm] -> AMP [cytosol] + H+ [cytosol] + Palmitoyl-CoA (n-C16:0CoA) [cytosol] + Diphosphate [cytosol]
   Genes: k141_12_244 or k141_12_69
   Rhea 51716, 51717; MetaNetX MNXR99155

22. Fatty-acid-CoA thioesterase (hexadecanoate), EC 3.1.2.2, 3.1.2.22
   H2O + Palmitoyl-CoA (n-C16:0CoA) -> Coenzyme A + H+ + Hexadecanoate (n-C16:0)  (cytosol)
   Genes: k141_15_259
   Rhea 16645, 16646; KEGG R01274; MetaNetX MNXR99131

23. Fatty-acid-CoA ligase (hexadecenoate transport via vectoral Co-A coupling)
   ATP [cytosol] + Coenzyme A [cytosol] + H+ [periplasm] + Hexadecenoate (n-C16:1) [periplasm] -> AMP [cytosol] + H+ [cytosol] + Hexadecenoyl-CoA (n-C16:1CoA) [cytosol] + Diphosphate [cytosol]
   Genes: k141_12_244 or k141_12_69
   MetaNetX MNXR99158

24. Fatty-acid-CoA thioesterase (hexadecenoate)
   H2O + Hexadecenoyl-CoA (n-C16:1CoA) -> Coenzyme A + H+ + Hexadecenoate (n-C16:1)  (cytosol)
   Genes: k141_15_259
   MetaNetX MNXR99132

25. Fatty-acid-CoA ligase (octadecanoate transport via vectoral Co-A coupling)
   ATP [cytosol] + Coenzyme A [cytosol] + H+ [periplasm] + Octadecanoate (n-C18:0) [periplasm] -> AMP [cytosol] + H+ [cytosol] + Diphosphate [cytosol] + Stearoyl-CoA (n-C18:0CoA) [cytosol]
   Genes: k141_12_244 or k141_12_69
   Rhea 51720, 51721; MetaNetX MNXR99167

26. Fatty-acid-CoA thioesterase (octadecanoate), EC 3.1.2.2
   H2O + Stearoyl-CoA (n-C18:0CoA) -> Coenzyme A + H+ + Octadecanoate (n-C18:0)  (cytosol)
   Genes: k141_15_259
   Rhea 30139, 30140; KEGG R08174; MetaNetX MNXR99133

27. Fatty-acid-CoA ligase (octadecenoate transport via vectoral Co-A coupling)
   ATP [cytosol] + Coenzyme A [cytosol] + H+ [periplasm] + Octadecenoate (n-C18:1) [periplasm] -> AMP [cytosol] + H+ [cytosol] + Octadecenoyl-CoA (n-C18:1CoA) [cytosol] + Diphosphate [cytosol]
   Genes: k141_12_244 or k141_12_69
   MetaNetX MNXR99173

28. Fatty-acid-CoA thioesterase (octadecenoate)
   H2O + Octadecenoyl-CoA (n-C18:1CoA) -> Coenzyme A + H+ + Octadecenoate (n-C18:1)  (cytosol)
   Genes: k141_15_259
   MetaNetX MNXR99134

29. Fatty-acid-CoA ligase (hexanoate transport via vectoral Co-A coupling)
   ATP [cytosol] + Coenzyme A [cytosol] + H+ [periplasm] + Hexanoate (n-C6:0) [periplasm] -> AMP [cytosol] + H+ [cytosol] + Hexanoyl-CoA (n-C6:0CoA) [cytosol] + Diphosphate [cytosol]
   Genes: k141_12_244 or k141_12_69
   MetaNetX MNXR99204

30. Fatty-acid-CoA thioesterase (hexanoate)
   H2O + Hexanoyl-CoA (n-C6:0CoA) -> Coenzyme A + H+ + Hexanoate (n-C6:0)  (cytosol)
   Genes: k141_15_259
   MetaNetX MNXR99139

31. Glucosamine-1-phosphate N-acetyltransferase, EC 2.3.1.157, 2.3.1.4
   Acetyl-CoA + D-Glucosamine 1-phosphate -> N-Acetyl-D-glucosamine 1-phosphate + Coenzyme A + H+  (cytosol)
   Genes: k141_12_177
   MetaNetX MNXR99841

32. UDP-N-acetylglucosamine diphosphorylase, EC 2.7.7.23
   N-Acetyl-D-glucosamine 1-phosphate + H+ + UTP -> Diphosphate + UDP-N-acetyl-D-glucosamine  (cytosol)
   Genes: k141_12_177
   MetaNetX MNXR105033

33. UDP-N-acetylglucosamine 1-carboxyvinyltransferase, EC 2.5.1.7
   Phosphoenolpyruvate + UDP-N-acetyl-D-glucosamine -> Phosphate + UDP-N-acetyl-3-O-(1-carboxyvinyl)-D-glucosamine  (cytosol)
   Genes: k141_15_24
   Rhea 18681, 18682; KEGG R00660; MetaNetX MNXR105032

34. UDP-N-acetylenolpyruvoylglucosamine reductase, EC 1.3.1.98
   H+ + Nicotinamide adenine dinucleotide phosphate - reduced + UDP-N-acetyl-3-O-(1-carboxyvinyl)-D-glucosamine -> Nicotinamide adenine dinucleotide phosphate + UDP-N-acetylmuramate  (cytosol)
   Genes: k141_15_135
   Rhea 12248, 12249; KEGG R03192; MetaNetX MNXR141027

35. UDP-N-acetylmuramoyl-L-alanine synthetase, EC 6.3.2.8
   L-Alanine + ATP + UDP-N-acetylmuramate -> ADP + H+ + Phosphate + UDP-N-acetylmuramoyl-L-alanine  (cytosol)
   Genes: k141_14_78 or k141_21_58
   Rhea 23372, 23373; KEGG R03193; MetaNetX MNXR141024

36. UDP-N-acetylmuramoyl-L-alanyl-D-glutamate synthetase, EC 6.3.2.9
   ATP + D-Glutamate + UDP-N-acetylmuramoyl-L-alanine -> ADP + H+ + Phosphate + UDP-N-acetylmuramoyl-L-alanyl-D-glutamate  (cytosol)
   Genes: k141_14_81
   Rhea 16429, 16430; KEGG R02783; MetaNetX MNXR105038

37. UDP-N-acetylmuramoyl-L-alanyl-D-glutamyl-meso-2,6-diaminopimelate synthetase, EC 6.3.2.13
   Meso-2,6-Diaminoheptanedioate + ATP + UDP-N-acetylmuramoyl-L-alanyl-D-glutamate -> ADP + H+ + Phosphate + UDP-N-acetylmuramoyl-L-alanyl-D-gamma-glutamyl-meso-2,6-diaminopimelate  (cytosol)
   Genes: k141_14_63 or k141_14_81 or k141_14_83
   MetaNetX MNXR105013

38. UTP-glucose-1-phosphate uridylyltransferase (irreversible), EC 2.7.7.64, 2.7.7.9
   D-Glucose 1-phosphate + H+ + UTP -> Diphosphate + UDPglucose  (cytosol)
   Genes: k141_12_108
   Rhea 19889, 19890; KEGG R00289; MetaNetX MNXR143121

39. Glutamine-fructose-6-phosphate transaminase, EC 2.6.1.16
   D-Fructose 6-phosphate + L-Glutamine -> D-Glucosamine 6-phosphate + L-Glutamate  (cytosol)
   Genes: k141_2_7
   MetaNetX MNXR100107

40. Phosphoglucosamine mutase, EC 5.4.2.10
   D-Glucosamine 1-phosphate <-> D-Glucosamine 6-phosphate  (cytosol)
   Genes: k141_4_3
   Rhea 23424, 23425; KEGG R02060; MetaNetX MNXR102526

41. Glutamate racemase, EC 5.1.1.3
   D-Glutamate <-> L-Glutamate  (cytosol)
   Genes: k141_14_160
   Rhea 12813, 12814; KEGG R00260; MetaNetX MNXR100288

42. Mannose-1-phosphate guanylyltransferase (GDP), EC 2.7.7.22
   GDP + H+ + D-Mannose 1-phosphate -> GDP-D-mannose + Phosphate  (cytosol)
   Genes: k141_12_252
   Rhea 12905, 12906; KEGG R00883; MetaNetX MNXR101376

43. GDP-mannose mannosyl hydrolase
   GDP-D-mannose + H2O -> GDP + H+ + D-Mannose  (cytosol)
   Rhea 28102, 28103; MetaNetX MNXR100091

44. Myo-inositol 1-phosphatase, EC 3.1.3.25
   H2O + 1D-myo-Inositol 1-phosphate -> Myo-Inositol + Phosphate  (cytosol)
   Genes: k141_12_452
   Rhea 27670, 27671; KEGG R01185; MetaNetX MNXR101570

45. Undecaprenyl-diphosphatase
   H2O + Undecaprenyl diphosphate -> H+ + Phosphate + Undecaprenyl phosphate  (cytosol)
   Genes: k141_12_119
   Rhea 17069, 17070; MetaNetX MNXR105042

46. Undecaprenyl-diphosphatase (periplasm)
   H2O + Undecaprenyl diphosphate -> H+ + Phosphate + Undecaprenyl phosphate  (extracellular space)
   Genes: k141_12_119
   Rhea 17069, 17070; MetaNetX MNXR105042

Subsystem: Cell Envelope Biosynthesis